inosine-5'-phosphate biosynthesis II in Eggerthella lenta DSM 2243
Subsystem of Generated by homology with MetaCyc database (JunGeng/Microbiota-D3), a genome-scale metabolic model of Eggerthella lenta DSM 2243. It holds 5 reactions and 4 genes.

1. inosine monophosphate cyclohydrolase;IMP cyclohydrolase, EC 3.5.4.10
   IMP + H2O <-> 5-formamido-1-(5-phospho-D-ribosyl)-imidazole-4-carboxamide  (system)
   Genes: purH [WP_009306438.1]

2. phosphoribosylaminoimidazolecarboxamide formyltransferase;AICAR transformylase;aminoimidazole carboxamide ribonucleotide formyltransferase, EC 2.1.2.3
   5-amino-1-(5-phospho-D-ribosyl)imidazole-4-carboxamide + FORMYL-THF-GLU-N <-> 5-formamido-1-(5-phospho-D-ribosyl)-imidazole-4-carboxamide + H4PteGlun  (system)
   Genes: purH [WP_009306438.1]

3. phosphoribosylaminoimidazole carboxylase, EC 4.1.1.21
   5-amino-1-(5-phospho-D-ribosyl)imidazole-4-carboxylate + 2 H+ <-> 5-amino-1-(5-phospho-beta-D-ribosyl)imidazole + CO2  (system)
   Genes: purE [WP_009305633.1]

4. phosphoribosylaminoimidazole-succinocarboxamide synthase;phosphoribosylamidoimidazole-succinocarboxamide synthetase, EC 6.3.2.6
   ATP + L-aspartate + 5-amino-1-(5-phospho-D-ribosyl)imidazole-4-carboxylate -> ADP + 5'-phosphoribosyl-4-(N-succinocarboxamide)-5-aminoimidazole + H+ + phosphate  (system)
   Genes: WP_009305832.1

5. adenylosuccinate lyase;SAICAR lyase;5'-phosphoribosyl-4-(N-succinocarboxamide)-5-aminoimidazole lyase, EC 4.3.2.2
   5'-phosphoribosyl-4-(N-succinocarboxamide)-5-aminoimidazole <-> 5-amino-1-(5-phospho-D-ribosyl)imidazole-4-carboxamide + fumarate  (system)
   Genes: purB [WP_009305828.1]